One subsystem of AGORA2 Helicobacter pylori P12, a genome-scale metabolic model of Helicobacter pylori P12, version 2.01: 4 reactions and 1 gene.
Reactions are grouped by the subsystem they have in other AGORA2 strains.

- CMP-N-acetyl-beta-neuraminate(2-) + ganglioside GM1 <=> CMP + GD1b + H+ in the cytoplasm. GD1b synthase, encoded by HPP12_RS04690.
- N-Acetyl-D-galactosaminyl-1,4-beta-N-acetylneuraminyl-2,3-alpha-D- galactosyl-1,4-beta-D-glucosylceramide + CMP-N-acetyl-beta-neuraminate(2-) <=> CMP + GD2 + H+ in the cytoplasm. GD2 synthase, encoded by HPP12_RS04690.
- CMP-N-acetyl-beta-neuraminate(2-) + GT1a <=> CMP + GQ1 + H+ in the cytoplasm. GQ1 synthase, encoded by HPP12_RS04690.
- CMP-N-acetyl-beta-neuraminate(2-) + N-acetylneuraminosyl-D-galactosyl-N-acetyl-D-galactosaminyl-(N-acetylneuraminosyl)-D-galactosyl-D-glucosylceramide dianion <=> CMP + GT1b + H+ in the cytoplasm. GT1b synthase, encoded by HPP12_RS04690.

Subsystem: O-glycan degradation